Path2Models BMID000000140472: Glycerolipid metabolism
Organism: Staphylococcus aureus (strain USA300 / TCH1516)
12 reactions and 14 genes.
The model assigns no subsystems; reactions are grouped by the KEGG pathway of their KEGG reaction, so a group may be only a fragment of its pathway. Arrows are two-way because the pipeline did not curate directions.

reaction | equation | compartment | EC | gene rule | PMID
ATP:(R)-glycerate 3-phosphotransferase | H(+) + 3-phospho-D-glycerate + ADP ⇌ D-glycerate + ATP | intracellular | 2.7.1.31 | USA300HOU_0769 or USA300HOU_2418 | -
D-Glyceraldehyde:NAD+ oxidoreductase | H2O + D-glyceraldehyde + NAD(+) ⇌ 2 H(+) + NADH(2-) + D-glycerate | intracellular | 1.2.1.3 | USA300HOU_0181 or USA300HOU_1923 or USA300HOU_2110 | -
triacylglycerol acylhydrolase | H2O + a triacylglycerol ⇌ H(+) + 1,2-diacyl-sn-glycerol + fatty acid anion | intracellular | 3.1.1.3, 3.1.1.34, 3.1.1.79 | USA300HOU_0340 or USA300HOU_2671 | -
UDPglucose:1,2-diacylglycerol 3-D-glucosyltransferase | H(+) + UDP + 3-D-Glucosyl-1,2-diacylglycerol ⇌ UDP-D-glucose(2-) + 1,2-diacyl-sn-glycerol | intracellular | 2.4.1.157 | USA300HOU_0975 | -
1,2-diacyl-sn-glycerol acylhydrolase | H2O + 1,2-diacyl-sn-glycerol ⇌ H(+) + a monoacylglycerol + fatty acid anion | intracellular | 3.1.1.-, 3.1.1.3, 3.1.1.79 | USA300HOU_0340 or USA300HOU_2671 | -
ATP:1,2-diacylglycerol 3-phosphotransferase | H(+) + a 1,2-diacylglycerol-3-phosphate + ADP ⇌ ATP + 1,2-diacyl-sn-glycerol | intracellular | 2.7.1.107 | USA300HOU_1570 | -
1,2-diacyl-sn-glycerol 3-phosphate phosphohydrolase | 1,2-diacyl-sn-glycerol + phosphate ⇌ a 1,2-diacylglycerol-3-phosphate + H2O | intracellular | 3.1.3.4, 3.1.3.81 | USA300HOU_1570 | -
acyl-CoA:1,2-diacyl-sn-glycerol O-acyltransferase | CoA + a triacylglycerol ⇌ acyl-CoA + 1,2-diacyl-sn-glycerol | intracellular | 2.3.1.20 | USA300HOU_0340 or USA300HOU_2671 | -
acyl-CoA:sn-glycerol-3-phosphate 1-O-acyltransferase | CoA + 1-acyl-sn-glycerol 3-phosphate ⇌ acyl-CoA + sn-glycerol 3-phosphate(2-) | intracellular | 2.3.1.15 | USA300HOU_1165 or USA300HOU_1286 | -
ATP:glycerol 3-phosphotransferase | H(+) + sn-glycerol 3-phosphate(2-) + ADP ⇌ ATP + alditol | intracellular | 2.7.1.30 | USA300HOU_1231 | -
sn-glycerol-3-phosphate phosphohydrolase | H2O + sn-glycerol 3-phosphate(2-) ⇌ alditol + phosphate | intracellular | 3.1.3.21 | USA300HOU_1231 | -
ATP:glycerone phosphotransferase | H(+) + ADP + glycerone phosphate ⇌ ATP + glycerone | intracellular | 2.7.1.29 | USA300HOU_0671 or USA300HOU_0672 | -

Genes: USA300HOU_0769, USA300HOU_2418, USA300HOU_0340, USA300HOU_2671, USA300HOU_0975, USA300HOU_1165, USA300HOU_1286, USA300HOU_0671, USA300HOU_0672, USA300HOU_1231, USA300HOU_0181, USA300HOU_1923, USA300HOU_2110, USA300HOU_1570